2-oxoglutarate decarboxylation to succinyl-CoA in an organism or community that the file does not name
Subsystem of bin_145 (David-Lee86/min-com-choc), a genome-scale metabolic model of an organism or community that the file does not name. It holds 3 reactions and 5 genes.

1. RXN-7716
   a [2-oxoglutarate dehydrogenase E2 protein] N6-dihydrolipoyl-L-lysine + NAD+ => a [2-oxoglutarate dehydrogenase E2 protein] N6-lipoyl-L-lysine + NADH + H+  (cytosol)
   Genes: (bin_145_contig25_41531_42055_-) or (bin_145_contig25_42105_42959_-)

2. 2-ketoglutarate dehydrogenase (2OXOGLUTDECARB-RXN)
   2-oxoglutarate + a [2-oxoglutarate dehydrogenase E2 protein] N6-lipoyl-L-lysine + H+ => a [2-oxoglutarate dehydrogenase E2 protein] N6-S-succinyldihydrolipoyl-L-lysine + CO2  (cytosol)
   Genes: (bin_145_contig27_28135_28611_+) or (bin_145_contig27_25803_28229_+)

3. dihydrolipoamide S-succinyltransferase (RXN0-1147)
   CoA + a [2-oxoglutarate dehydrogenase E2 protein] N6-S-succinyldihydrolipoyl-L-lysine => succinyl-CoA + a [2-oxoglutarate dehydrogenase E2 protein] N6-dihydrolipoyl-L-lysine  (cytosol)
   Genes: bin_145_contig27_28627_29844_+